De Novo Triacylglycerol Biosynthesis TG(18:1(11Z)/18:1(11Z)/22:2(13Z,16Z)) (SMP0090134, PW091154)

Organism: Rattus norvegicus
Category: Metabolic

Description
A triglyceride (TG, triacylglycerol, TAG, or triacylglyceride) is an ester derived from glycerol and three fatty acids. Triglycerides are the main constituents of body fat in humans and other animals, as well as vegetable fat. They are also present in the blood to enable the bidirectional transference of adipose fat and blood glucose from the liver, and are a major component of human skin oils (Wikipedia). De novo biosynthesis of triglycerides is also known as the phosphatidic acid pathway, and it is mainly associated with the liver and adipose tissue. All membrane-localized enzymes are coloured dark green in the image. First, dihydroxyacetone phosphate (or glycerone phosphate) from glycolysis is used by the cytosolic enzyme glycerol-3-phosphate dehydrogenase [NAD(+)] to synthesize sn-glycerol 3-phosphate. Second, the mitochondrial outer membrane enzyme glycerol-3-phosphate acyltransferase esterifies an acyl-group to the sn-1 position of sn-glycerol 3-phosphate to form 1-acyl-sn-glycerol 3-phosphate (lysophosphatidic acid or LPA). The next three steps are localized to the endoplasmic reticulum membrane. The enzyme 1-acyl-sn-glycerol-3-phosphate acyltransferase converts LPA into phosphatidic acid (1,2-diacyl-sn-glycerol 3-phosphate) by esterifying an acyl-group to the sn-2 position of the glycerol backbone. Next, magnesium-dependent phosphatidate phosphatase catalyzes the conversion of phosphatidic acid into diacylglycerol. Last, the enzyme diacylglycerol O-acyltransferase synthesizes triacylglycerol from diacylglycerol and a fatty acyl-CoA.

Proteins
Glycerol-3-phosphate dehydrogenase [NAD(+)] (Gpd1l, D3ZAP9); Glycerol-3-phosphate acyltransferase 2, mitochondrial (Gpat2, D3ZI76); 1-acylglycerol-3-phosphate O-acyltransferase 1; Lipin 2; Diacylglycerol O-acyltransferase 1 (Dgat1, Q9ERM3)

Metabolites
Coenzyme A; DG(18:1(11Z)/18:1(11Z)/0:0); Dihydroxyacetone phosphate; Docosadienoyl-CoA; Glycerol 3-phosphate; Hydrogen Ion; LPA(18:1(11Z)/0:0); NAD; NADH; PA(18:1(11Z)/18:1(11Z)); Phosphate; TG(18:1(11Z)/18:1(11Z)/22:2(13Z,16Z)); Water; cis-Vaccenoyl-CoA

Steps
1. NADH + Dihydroxyacetone phosphate + Hydrogen Ion => NAD + Glycerol 3-phosphate; catalysed by Glycerol-3-phosphate dehydrogenase [NAD(+)], cytoplasmic (Gpd1l)
2. Glycerol 3-phosphate + cis-Vaccenoyl-CoA => Coenzyme A + LPA(18:1(11Z)/0:0); catalysed by Glycerol-3-phosphate acyltransferase 2, mitochondrial (Gpat2)
3. Transport: LPA(18:1(11Z)/0:0) [Mitochondrial Outer Membrane] => LPA(18:1(11Z)/0:0) [Endoplasmic Reticulum Membrane]
4. LPA(18:1(11Z)/0:0) + cis-Vaccenoyl-CoA => Coenzyme A + PA(18:1(11Z)/18:1(11Z)); catalysed by 1-acylglycerol-3-phosphate O-acyltransferase 1
5. Water + PA(18:1(11Z)/18:1(11Z)) => Phosphate + DG(18:1(11Z)/18:1(11Z)/0:0); catalysed by Lipin 2
6. Docosadienoyl-CoA + DG(18:1(11Z)/18:1(11Z)/0:0) => Coenzyme A + TG(18:1(11Z)/18:1(11Z)/22:2(13Z,16Z)); catalysed by Diacylglycerol O-acyltransferase (Dgat1)

Linked pathways
Glycolysis via Dihydroxyacetone phosphate